AGORA2 Acinetobacter baumannii OIFC137: Inositol phosphate metabolism
Organism: Acinetobacter baumannii OIFC137
3 reactions and 1 gene.

- Water + 1D-myo-inositol 1-phosphate(2-) → myo-inositol + hydrogenphosphate in the cytosol. Myo-Inositol 1-Phosphatase (EC 3.1.3.25), encoded by ACIN3137_RS16120. Rhea 27673; KEGG R01185; MetaNetX MNXR101570.
- Water + 1D-myo-inositol 3-phosphate(2-) → myo-inositol + hydrogenphosphate in the cytosol. Myo-Inositol 3-Phosphatase (EC 3.1.3.25), encoded by ACIN3137_RS16120. Rhea 30742; KEGG R01187; MetaNetX MNXR101574.
- Water + 1D-myo-inositol 4-phosphate(2-) → myo-inositol + hydrogenphosphate in the cytosol. Myo-Inositol 4-Phosphatase (EC 3.1.3.25), encoded by ACIN3137_RS16120. Rhea 30738; KEGG R01186; MetaNetX MNXR101579.